AGORA 1.03 Bacillus flexus 27Col1.1E: NAD metabolism
Organism: Bacillus flexus 27Col1.1E
17 reactions and 22 genes.

1. L-aspartate oxidase, EC 1.4.3.16, 1.4.3.2
   L-aspartate(1-) + H2O + O2 → Hydrogen peroxide + Ammonium + Oxaloacetate  (cytosol)
   Genes: g.209156.CDS.2848

2. L-aspartate oxidase, EC 1.5.99
   L-aspartate(1-) + Fumarate → H+ + Iminoaspartate + Succinate  (cytosol)

3. quinolinate synthase, EC 2.5.1.72
   Dihydroxyacetone phosphate + Iminoaspartate → 2 H2O + phosphate + quinolinate(2-)  (cytosol)
   Genes: g.209156.CDS.2439

4. Nicotinate-Nucleotide Diphosphorylase (Carboxylating), EC 2.4.2.19
   2 H+ + 5-Phospho-alpha-D-ribose 1-diphosphate + quinolinate(2-) → CO2 + Nicotinate D-ribonucleotide + Diphosphate  (cytosol)
   Genes: g.209156.CDS.2033 or g.209156.CDS.490

5. Nicotinate-Nucleotide Adenylyltransferase, EC 2.7.7.1, 2.7.7.18
   ATP + H+ + Nicotinate D-ribonucleotide → Deamino-NAD+ + Diphosphate  (cytosol)
   Genes: (g.209156.CDS.2054 or g.209156.CDS.4286) or g.209156.CDS.2431 or (g.209156.CDS.4286 or g.209156.CDS.2054)

6. NAD synthase (nh3), EC 6.3.1.5, 6.3.5.1
   ATP + Deamino-NAD+ + Ammonium → AMP + H+ + NAD+ + Diphosphate  (cytosol)
   Genes: g.209156.CDS.890 or g.209156.CDS.4731

7. NAD Synthase (Glutamine-Hydrolysing), EC 6.3.5.1
   ATP + Deamino-NAD+ + L-glutamine + H2O → AMP + L-glutamate(1-) + H+ + NAD+ + Diphosphate  (cytosol)

8. Nicotinate-nucleotide dimethylbenzimidazole phosphoribosyltransferase, EC 2.4.2.21
   5,6-Dimethylbenzimidazole + Nicotinate D-ribonucleotide → N1-(5-Phospho-alpha-D-ribosyl)-5,6-dimethylbenzimidazole + H+ + Nicotinate  (cytosol)
   Genes: g.209156.CDS.3608

9. NAPRTase, EC 2.4.2.11
   H+ + Nicotinate + 5-Phospho-alpha-D-ribose 1-diphosphate → Nicotinate D-ribonucleotide + Diphosphate  (cytosol)
   Genes: g.209156.CDS.4689 or g.209156.CDS.853

10. nucleotide phosphatase, EC 2.4.2.1
   H+ + Nicotinate + alpha-D-Ribose 1-phosphate ⇌ Nicotinate D-ribonucleoside + phosphate  (cytosol)
   Genes: g.209156.CDS.3994 or g.209156.CDS.3952 or g.209156.CDS.1708 or g.209156.CDS.1151

11. L-aspartate oxidase, EC 1.4.3.16
   L-aspartate(1-) + O2 → Hydrogen peroxide + H+ + Iminoaspartate  (cytosol)
   Genes: g.209156.CDS.2848

12. NAD Kinase, EC 2.7.1.23
   ATP + NAD+ → ADP + H+ + NADP+  (cytosol)
   Genes: g.209156.CDS.1076 or g.209156.CDS.2560

13. NAD kinase (dTTP), EC 2.7.1.23
   dTTP + NAD+ → dTDP + H+ + NADP+  (cytosol)
   Genes: g.209156.CDS.2560 or g.209156.CDS.1076

14. nicotinamide-nucleotide adenylyltransferase, EC 2.7.7.1, 2.7.7.18
   ATP + H+ + NMN → NAD+ + Diphosphate  (cytosol)
   Genes: g.209156.CDS.2431 or (g.209156.CDS.2054 or g.209156.CDS.4286)

15. NMN phosphatase
   ADP + H+ + NMN → ATP + N-Ribosylnicotinamide  (cytosol)
   Genes: g.209156.CDS.4861 or g.209156.CDS.1707

16. Purine-Nucleoside Phosphorylase, EC 2.4.2, 2.4.2.1
   phosphate + N-Ribosylnicotinamide ⇌ H+ + Nicotinamide + alpha-D-Ribose 1-phosphate  (cytosol)
   Genes: g.209156.CDS.1708 or g.209156.CDS.1151 or g.209156.CDS.3994 or g.209156.CDS.3952

17. nicotinamidase, EC 3.5.1.19
   H2O + Nicotinamide → Nicotinate + Ammonium  (cytosol)
   Genes: g.209156.CDS.4520 or g.209156.CDS.5059

Genes: g.209156.CDS.2848, g.209156.CDS.1076, g.209156.CDS.2560, g.209156.CDS.890, g.209156.CDS.4731, g.209156.CDS.4689, g.209156.CDS.853, g.209156.CDS.2431, g.209156.CDS.2054, g.209156.CDS.4286, g.209156.CDS.4861, g.209156.CDS.1707, g.209156.CDS.4520, g.209156.CDS.5059, g.209156.CDS.3608, g.209156.CDS.2033, g.209156.CDS.490, g.209156.CDS.3994, g.209156.CDS.3952, g.209156.CDS.1708, g.209156.CDS.1151, g.209156.CDS.2439